762967.3 (emmamglass/ProbioticsAndWomensHealth): Chloroalkane and chloroalkene degradation
Organism: Sutterella parvirubra YIT 11816
6 reactions and 4 genes.
The model file names no subsystems; reactions are grouped by the subsystem or pathway that their identifiers have in BiGG, VMH, KEGG or MetaCyc, so a group may be only a fragment of its pathway.
Identifiers like dia:Dtpsy_1592 are KEGG genes, often of other species, which seem to stand in for this genome's matching genes.

1. cis-1,3-Dichloropropene chlorohydrolase, EC 3.8.1.5
   cis-1,3-Dichloropropene + H2O <-> cis-3-Chloro-2-propene-1-ol + H+ + Cl-  (cytosol)
   Genes: dia:Dtpsy_1592

2. 1,2-Dichloroethane halidohydrolase, EC 3.8.1.5
   Dutch liquid + H2O <-> 2-Chloroethanol + H+ + Cl-  (cytosol)
   Genes: dia:Dtpsy_1592

3. trans-1,3-Dichloropropene chlorohydrolase, EC 3.8.1.5
   trans-1,3-Dichloropropene + H2O <-> trans-3-Chloro-2-propene-1-ol + H+ + Cl-  (cytosol)
   Genes: dia:Dtpsy_1592

4. rxn06890, EC 1.2.1.3
   cis-3-Chloroallyl aldehyde + H2O -> cis-3-Chloroacrylic acid + 3 H+  (cytosol)
   Genes: sutk:FG381_04580 or sutt:SUTMEG_12740

5. Chloroacetaldehyde:NAD+ oxidoreductase, EC 1.2.1.-, 1.2.1.3
   2-Chloroethanal + H2O + NAD <-> Chloroacetic acid + NADH + 2 H+  (cytosol)
   Genes: sutk:FG381_04580 or sutt:SUTMEG_12740

6. Reduced Ferredoxin:Acetylene Oxidoreductase (Atp-Hydrolysing), EC 1.18.6.1
   Ethyne + H2O + ATP + H+ + Reducedferredoxin <-> Ethylene + ADP + Phosphate + Oxidizedferredoxin  (cytosol)
   Genes: fva:FV113G1_32030